One subsystem of EMBL GEMs Streptococcus anginosus C238, a genome-scale metabolic model of Streptococcus anginosus C238: 11 reactions and 6 genes.
The model file names no subsystems; reactions are grouped by the subsystem or pathway that their identifiers have in BiGG, VMH, KEGG or MetaCyc, so a group may be only a fragment of its pathway.

- ATP + Formate + 5,6,7,8-Tetrahydrofolate -> 10-Formyltetrahydrofolate + ADP + Phosphate in the cytosol. Formate-tetrahydrofolate ligase (EC 6.3.4.3), encoded by WP_003036179.1.
- H2O + 5,10-Methenyltetrahydrofolate <-> 10-Formyltetrahydrofolate + H+ in the cytosol. Methenyltetrahydrofolate cyclohydrolase (EC 3.5.4.9), encoded by WP_003033546.1 or WP_003036179.1.
- 5,10-Methylenetetrahydrofolate + NADP+ <-> 5,10-Methenyltetrahydrofolate + NADPH in the cytosol. Methylenetetrahydrofolate dehydrogenase (NADP) (EC 1.5.1.5), encoded by WP_003036179.1.
- H2O + 5,10-Methenyltetrahydrofolate -> 5-Formyltetrahydrofolate + H+ in the cytosol. Tetrahydrofolate aminomethyltransferase (EC 2.1.2.10), encoded by WP_003034508.1.
- 5-Formyltetrahydrofolate + H+ -> H2O + 5,10-Methenyltetrahydrofolate in the cytosol. Aminomethyltransferase (EC 2.1.2.10), encoded by WP_003033441.1.
- 5,10-Methylenetetrahydrofolate + NAD+ -> 5,10-Methenyltetrahydrofolate + NADH in the cytosol. Methylenetetrahydrofolate dehydrogenase  NAD (EC 1.5.1.15), no gene assigned.
- 2 H+ + 5,10-Methylenetetrahydrofolate + NADH -> 5-Methyltetrahydrofolate + NAD+ in the cytosol. 5,10-methylenetetrahydrofolate reductase (NADH) (EC 1.5.1.20), encoded by WP_003037682.1.
- H+ + 5,10-Methylenetetrahydrofolate + NADH -> 5-Methyltetrahydrofolate + NAD+ in the cytosol. 5,10-methylenetetrahydrofolate reductase (NADH) (EC 1.5.1.20), encoded by WP_003037682.1.
- 2 H+ + 5,10-Methylenetetrahydrofolate + NADPH -> 5-Methyltetrahydrofolate + NADP+ in the cytosol. 5 10 methylenetetrahydrofolatereductase  NADPH (EC 1.5.1.20), encoded by WP_003037682.1.
- 7,8-Dihydrofolate + NADP+ <-> NADPH + Folate in the cytosol. Dihydrofolate reductase, encoded by WP_003035097.1.
- NADPH + Folate -> 7,8-Dihydrofolate + NADP+ in the cytosol. Folate reductase (EC 1.5.1.3), encoded by WP_003035097.1.

Genes: WP_003035097.1, WP_003033441.1, WP_003036179.1, WP_003033546.1, WP_003037682.1, WP_003034508.1

Subsystem: Folate Metabolism